AGORA2 Escherichia coli BCE001 MS16: Glycine, serine, alanine, and threonine metabolism
Organism: Escherichia coli BCE001 MS16
22 reactions and 41 genes.

- ammonioacetone + H2O + O2 -> Hydrogen peroxide + methylglyoxal + Ammonium in the cytosol. Aminoacetone:Oxygen Oxidoreductase (Deaminating) (Flavin-Containing) (EC 1.4.3.21, 1.4.3.4, 1.4.3.6), encoded by ECBCE001MS16_RS07440.
- L-aspartate + ATP -> 4-Phospho-L-aspartate + ADP in the cytosol. aspartate kinase, irreversible, encoded by 1116037.3.4316.peg or 1116037.3.4363.peg or 1116037.3.4738.peg.
- L-Aspartate 4-semialdehyde + NADP+ + phosphate <-> 4-Phospho-L-aspartate + H+ + NADPH in the cytosol. aspartate-semialdehyde dehydrogenase (EC 1.2.1.11), encoded by 1116037.3.2377_2.peg or 1116037.3.3745_2.peg.
- Choline + NAD+ -> betaine aldehyde + H+ + NADH in the cytosol. choline dehydrogenase (EC 1.1.1.-, 1.1.1.1), encoded by ECBCE001MS16_RS00825 or (ECBCE001MS16_RS00920 or ECBCE001MS16_RS20135 or WP_071596619.1 or WP_001349988.1 or ECBCE001MS16_RS23605 or ECBCE001MS16_RS06485 or WP_001443420.1 or WP_071607983.1 or WP_071607984.1 or ECBCE001MS16_RS07910 or WP_000737334.1).
- betaine aldehyde + H2O + NAD+ -> glycine betaine + 2 H+ + NADH in the cytosol. betaine-aldehyde dehydrogenase (EC 1.2.1.8), encoded by ECBCE001MS16_RS00830.
- betaine aldehyde + H2O + NADP+ -> glycine betaine + 2 H+ + NADPH in the cytosol. betaine-aldehyde dehydrogenase (EC 1.2.1.8), encoded by ECBCE001MS16_RS00830.
- L-homoserine + NAD+ <-> L-Aspartate 4-semialdehyde + H+ + NADH in the cytosol. homoserine dehydrogenase (NADH) (EC 1.1.1.3), encoded by 1116037.3.4316_1.peg or 1116037.3.4738_1.peg.
- L-homoserine + NADP+ <-> L-Aspartate 4-semialdehyde + H+ + NADPH in the cytosol. homoserine dehydrogenase (NADPH) (EC 1.1.1.3), encoded by 1116037.3.4316.peg or 1116037.3.4738.peg.
- ATP + L-homoserine -> ADP + H+ + O-phosphonato-L-homoserine(2-) in the cytosol. homoserine kinase (EC 2.7.1.39), encoded by 1116037.3.4739_6.peg.
- H2O + O-phosphonato-L-homoserine(2-) -> phosphate + L-threonine in the cytosol. Threonine Synthase (EC 4.2.3.1), encoded by 1116037.3.4740.peg.
- L-threonine -> Acetaldehyde + Glycine in the cytosol. Threonine aldolase, encoded by 1116037.3.837.peg.
- Glycine + H+ + Lipoylprotein -> S-Aminomethyldihydrolipoylprotein + CO2 in the cytosol. glycine-cleavage complex (EC 1.4.4.2), encoded by ECBCE001MS16_RS15315.
- S-Aminomethyldihydrolipoylprotein + 5,6,7,8-Tetrahydrofolate -> Dihydrolipolprotein + 5,10-Methylenetetrahydrofolate + Ammonium in the cytosol. glycine cleavage complex (EC 2.1.2.10), encoded by (ECBCE001MS16_RS15325 and ECBCE001MS16_RS15320) or (WP_001028614.1 or ECBCE001MS16_RS13280).
- Dihydrolipolprotein + NAD+ -> H+ + Lipoylprotein + NADH in the cytosol. glycine-cleavage complex (EC 1.8.1.4), encoded by ECBCE001MS16_RS24800 or (ECBCE001MS16_RS15315 and ECBCE001MS16_RS15320) or (unknown gene and ECBCE001MS16_RS15320 and unknown gene).
- L-serine + 5,6,7,8-Tetrahydrofolate <-> Glycine + H2O + 5,10-Methylenetetrahydrofolate in the cytosol. Glycine Hydroxymethyltransferase, Reversible (EC 2.1.2.1), encoded by 1116037.3.2643.peg.
- Acetyl-CoA + Glycine <-> L-2-amino-3-oxobutanoic acid + CoA in the cytosol. glycine C-acetyltransferase (EC 2.3.1.29), encoded by 1116037.3.3095_5.peg or 1116037.3.3979_4.peg.
- NAD+ + L-threonine -> L-2-amino-3-oxobutanoic acid + H+ + NADH in the cytosol. L-threonine dehydrogenase (EC 1.1.1.103), encoded by 1116037.3.3978.peg.
- L-threonine -> 2-Oxobutanoate + Ammonium in the cytosol. L-Threonine Deaminase (EC 4.3.1.19), encoded by 1116037.3.3238_2.peg or 1116037.3.4137_3.peg.
- H2O + H+ + O-Carbamoyl-L-serine <-> CO2 + 2 Ammonium + Pyruvate in the cytosol. O-carbamoyl-L-serine ammonia-lyase (decarboxylating; pyruvate-forming), encoded by WP_000626410.1.
- 3-phosphonatooxypyruvate(3-) + L-glutamate -> 2-Oxoglutarate + O-Phospho-L-serine in the cytosol. Phosphoserine Transaminase (EC 2.6.1.52), encoded by 1116037.3.875_2.peg.
- H2O + O-Phospho-L-serine -> phosphate + L-serine in the cytosol. Phosphoserine Phosphatase (L-Serine) (EC 3.1.3.3), encoded by 1116037.3.4721_4.peg.
- D-serine -> Ammonium + Pyruvate in the cytosol. d_Serine deaminase (EC 4.3.1.18), encoded by ECBCE001MS16_RS12640 or WP_000426426.1.

Genes: ECBCE001MS16_RS07440, 1116037.3.2377_2.peg, 1116037.3.3745_2.peg, 1116037.3.4316.peg, 1116037.3.4363.peg, 1116037.3.4738.peg, ECBCE001MS16_RS00830, ECBCE001MS16_RS00825, ECBCE001MS16_RS00920, ECBCE001MS16_RS20135, WP_071596619.1, WP_001349988.1, ECBCE001MS16_RS23605, ECBCE001MS16_RS06485, WP_001443420.1, WP_071607983.1, WP_071607984.1, ECBCE001MS16_RS07910, WP_000737334.1, ECBCE001MS16_RS15315, ECBCE001MS16_RS15325, ECBCE001MS16_RS15320, WP_001028614.1, ECBCE001MS16_RS13280, ECBCE001MS16_RS24800, 1116037.3.2643.peg, 1116037.3.3095_5.peg, 1116037.3.3979_4.peg, 1116037.3.4316_1.peg, 1116037.3.4738_1.peg, 1116037.3.4739_6.peg, WP_000626410.1, 1116037.3.875_2.peg, 1116037.3.4721_4.peg, ECBCE001MS16_RS12640, WP_000426426.1, 1116037.3.837.peg, 1116037.3.3978.peg, 1116037.3.3238_2.peg, 1116037.3.4137_3.peg, 1116037.3.4740.peg